Glycerolipid metabolism in an organism or community that the file does not name
Subsystem of Shewanella_SEED_model (Waschina/gapseqEval), a genome-scale metabolic model of an organism or community that the file does not name. It holds 3 reactions and 7 genes.
The model file names no subsystems; reactions are grouped by the subsystem or pathway that their identifiers have in BiGG, VMH, KEGG or MetaCyc, so a group may be only a fragment of its pathway.

- ATP + Glycerol <=> ADP + H+ + Glycerol-3-phosphate in the cytosol_0. ATP:glycerol 3-phosphotransferase (EC 2.7.1.30), encoded by 6666666.524381.peg.4123.
- NAD + Glycerol <=> NADH + H+ + D-Glyceraldehyde in the cytosol_0. Glycerol:NAD+ oxidoreductase (EC 1.1.1.-, 1.1.1.1, 1.1.1.21), encoded by 6666666.524381.peg.4809 or 6666666.524381.peg.1451 or 6666666.524381.peg.2410 or 6666666.524381.peg.2083.
- H2O + NAD + D-Glyceraldehyde => NADH + 2 H+ + Glycerate in the cytosol_0. D-Glyceraldehyde:NAD+ oxidoreductase (EC 1.2.1.3), encoded by 6666666.524381.peg.4371 or 6666666.524381.peg.3600.